Published model iYO844: Glutamate metabolism
Organism: an organism that the file does not name
5 reactions and 8 genes.
The model file names no subsystems; reactions are grouped by the subsystem or pathway that their identifiers have in BiGG, VMH, KEGG or MetaCyc, so a group may be only a fragment of its pathway.

- akg + gln-L + h + nadph → 2 glu-L + nadp in the cytoplasm. glutamate synthase (NADPH) (EC 1.4.1.13), encoded by BG12594 and BG10811.
- atp + glu-L + nh4 → adp + gln-L + h + pi in the cytoplasm. glutamine synthetase (EC 6.3.1.2), encoded by BG10425.
- gln-L + h2o → glu-L + nh4 in the cytoplasm. glutaminase (EC 1.4.1.13, 1.4.7.1, 3.5.1.2), encoded by BG12753 or BG13350.
- glu-L + h2o + nad → akg + h + nadh + nh4 in the cytoplasm. glutamate dehydrogenase (NAD) (EC 1.4.1.2, 1.4.1.3, 1.4.1.4), encoded by BG11435 or BG10621.
- 4abut + akg ⇌ glu-L + sucsal in the cytoplasm. 4-aminobutyrate transaminase, encoded by BG12043.